Methionine and cysteine metabolism in uncultured Clostridium sp ERR1022438
Subsystem of AGORA2 uncultured Clostridium sp ERR1022438, a genome-scale metabolic model of uncultured Clostridium sp ERR1022438, version 2.01. It holds 17 reactions and 50 genes.

reaction | equation | compartment | EC | gene rule | PMID
Adenosylhomocysteinase | S-Adenosyl-L-homocysteine + Water <-> Adenosine + L-homocysteine | cytosol | 3.3.1.1 | uncultured_Clostridium_sp_ERR1022438.RAST.CDS.2275 or uncultured_Clostridium_sp_ERR1022438.RAST.CDS.3868 | -
O-Acetyl-L-homoserine acetate-lyase | O-Acetyl-L-homoserine + Reduced thioredoxin + thiosulfate(2-) <-> Acetate + proton + L-homocysteine + Sulfite + Oxidized thioredoxin | cytosol | 2.5.1.49 | uncultured_Clostridium_sp_ERR1022438.RAST.CDS.2136 or uncultured_Clostridium_sp_ERR1022438.RAST.CDS.4707 or uncultured_Clostridium_sp_ERR1022438.RAST.CDS.5852 or uncultured_Clostridium_sp_ERR1022438.RAST.CDS.6011 | -
cysteine synthase (Thiosulfate) | O-Acetyl-L-serine + Reduced thioredoxin + thiosulfate(2-) <-> Acetate + L-cysteine + proton + Sulfite + Oxidized thioredoxin | cytosol | 2.5.1.47 | uncultured_Clostridium_sp_ERR1022438.RAST.CDS.362 or uncultured_Clostridium_sp_ERR1022438.RAST.CDS.3247 or uncultured_Clostridium_sp_ERR1022438.RAST.CDS.5851 or uncultured_Clostridium_sp_ERR1022438.RAST.CDS.1477 | -
Cysteine Transaminase | 2-Oxoglutarate + L-cysteine <-> L-glutamate + 3-mercaptopyruvate | cytosol | 2.6.1.1, 2.6.1.3 | uncultured_Clostridium_sp_ERR1022438.RAST.CDS.4900 or uncultured_Clostridium_sp_ERR1022438.RAST.CDS.969 or uncultured_Clostridium_sp_ERR1022438.RAST.CDS.2230 or uncultured_Clostridium_sp_ERR1022438.RAST.CDS.3529 or uncultured_Clostridium_sp_ERR1022438.RAST.CDS.2315 or uncultured_Clostridium_sp_ERR1022438.RAST.CDS.3332 or uncultured_Clostridium_sp_ERR1022438.RAST.CDS.5024 or uncultured_Clostridium_sp_ERR1022438.RAST.CDS.765 or uncultured_Clostridium_sp_ERR1022438.RAST.CDS.1978 or uncultured_Clostridium_sp_ERR1022438.RAST.CDS.5467 | -
O-succinylhomoserine lyase (L-cysteine) | L-cysteine + O-Succinyl-L-homoserine -> L-cystathionine + proton + Succinate | cytosol | 2.5.1.48 | uncultured_Clostridium_sp_ERR1022438.RAST.CDS.2136 or uncultured_Clostridium_sp_ERR1022438.RAST.CDS.4707 or uncultured_Clostridium_sp_ERR1022438.RAST.CDS.5852 or uncultured_Clostridium_sp_ERR1022438.RAST.CDS.6011 | -
cystathionine b-lyase | L-cystathionine + Water -> L-homocysteine + Ammonium + Pyruvate | cytosol | 4.4.1.8 | uncultured_Clostridium_sp_ERR1022438.RAST.CDS.3135 or uncultured_Clostridium_sp_ERR1022438.RAST.CDS.363 or uncultured_Clostridium_sp_ERR1022438.RAST.CDS.565 or uncultured_Clostridium_sp_ERR1022438.RAST.CDS.2271 | -
5-MethyltetrahydrofolateL-homocysteine S-methyltransferase | 5-Methyltetrahydrofolate + L-homocysteine <-> proton + L-methionine + 5,6,7,8-Tetrahydrofolate | cytosol | 2.1.1.13 | (uncultured_Clostridium_sp_ERR1022438.RAST.CDS.4839 or uncultured_Clostridium_sp_ERR1022438.RAST.CDS.3392) or (uncultured_Clostridium_sp_ERR1022438.RAST.CDS.3391 or uncultured_Clostridium_sp_ERR1022438.RAST.CDS.4838) | -
Methionine Adenosyltransferase | ATP + Water + L-methionine -> S-Adenosyl-L-methionine + hydrogenphosphate + Diphosphate | cytosol | 2.5.1.6 | uncultured_Clostridium_sp_ERR1022438.RAST.CDS.2841 or uncultured_Clostridium_sp_ERR1022438.RAST.CDS.6130 or uncultured_Clostridium_sp_ERR1022438.RAST.CDS.2899 | -
S-adenosylhomocysteine nucleosidase reversible | S-Adenosyl-L-homocysteine + Water <-> Adenine + S-Ribosyl-L-homocysteine | cytosol | 3.2.2.9 | uncultured_Clostridium_sp_ERR1022438.RAST.CDS.4460 or uncultured_Clostridium_sp_ERR1022438.RAST.CDS.4615 or uncultured_Clostridium_sp_ERR1022438.RAST.CDS.4271 | -
S-ribosylhomocysteine cleavage enzyme | S-Ribosyl-L-homocysteine -> 4,5-dihydroxy-2,3-pentanedione + L-homocysteine | cytosol | 4.4.1.21 | uncultured_Clostridium_sp_ERR1022438.RAST.CDS.2542 or uncultured_Clostridium_sp_ERR1022438.RAST.CDS.3417 | -
O-acetylhomoserine (thiol)-lyase | O-Acetyl-L-homoserine + Hydrogen sulfide -> Acetate + proton + L-homocysteine | cytosol | 2.5.1.49 | uncultured_Clostridium_sp_ERR1022438.RAST.CDS.6011 or uncultured_Clostridium_sp_ERR1022438.RAST.CDS.5852 or uncultured_Clostridium_sp_ERR1022438.RAST.CDS.4707 or uncultured_Clostridium_sp_ERR1022438.RAST.CDS.2136 | -
homoserine O-succinyltransferase | L-homoserine + Succinyl-CoA -> Coenzyme A + O-Succinyl-L-homoserine | cytosol | 2.3.1.46 | uncultured_Clostridium_sp_ERR1022438.RAST.CDS.1660 or uncultured_Clostridium_sp_ERR1022438.RAST.CDS.1493 | -
O-succinylhomoserine lyase (H2S), irreversible | Hydrogen sulfide + O-Succinyl-L-homoserine -> proton + L-homocysteine + Succinate | cytosol | 4.2.99.9 | uncultured_Clostridium_sp_ERR1022438.RAST.CDS.6011 or uncultured_Clostridium_sp_ERR1022438.RAST.CDS.5852 or uncultured_Clostridium_sp_ERR1022438.RAST.CDS.2136 or uncultured_Clostridium_sp_ERR1022438.RAST.CDS.4707 | -
RE3009C | Phosphoadenosine phosphosulfate + Reduced thioredoxin -> 2 proton + adenosine 3,5-bismonophosphate(4-) + Sulfite + Oxidized thioredoxin | cytosol | - | uncultured_Clostridium_sp_ERR1022438.RAST.CDS.418 or uncultured_Clostridium_sp_ERR1022438.RAST.CDS.426 or uncultured_Clostridium_sp_ERR1022438.RAST.CDS.412 or uncultured_Clostridium_sp_ERR1022438.RAST.CDS.905 or uncultured_Clostridium_sp_ERR1022438.RAST.CDS.4228 or uncultured_Clostridium_sp_ERR1022438.RAST.CDS.5136 | -
Serine acetyltransferase (EC 2.3.1.30) | Acetyl-CoA + L-serine -> O-Acetyl-L-serine + Coenzyme A | cytosol | 2.3.1.30 | uncultured_Clostridium_sp_ERR1022438.RAST.CDS.4618 or uncultured_Clostridium_sp_ERR1022438.RAST.CDS.4012 | -
cysteine synthase | O-Acetyl-L-serine + Hydrogen sulfide -> Acetate + L-cysteine + proton | cytosol | 2.5.1.47 | uncultured_Clostridium_sp_ERR1022438.RAST.CDS.362 or uncultured_Clostridium_sp_ERR1022438.RAST.CDS.3247 or uncultured_Clostridium_sp_ERR1022438.RAST.CDS.5851 or uncultured_Clostridium_sp_ERR1022438.RAST.CDS.1477 | -
L-Serine Ammonia-Lyase Ec:4.3.1.17 | L-serine -> Ammonium + Pyruvate | cytosol | 4.3.1.17 | (uncultured_Clostridium_sp_ERR1022438.RAST.CDS.839 or uncultured_Clostridium_sp_ERR1022438.RAST.CDS.5320) or (uncultured_Clostridium_sp_ERR1022438.RAST.CDS.1511 and uncultured_Clostridium_sp_ERR1022438.RAST.CDS.1510) | -